Path2Models BMID000000140499: Reactions with no subsystem (part 21 of 76)
Organism: Bacillus cereus (strain AH820)
771 reactions and 20000 genes.

reaction | equation | compartment | EC | gene rule | PMID
(continued) or MetaCyc_GHSL_1385_MONOMER_5406 or MetaCyc_GHSL_1385_MONOMER_5407 or MetaCyc_GHSL_1385_MONOMER_5408 or MetaCyc_GHSL_1385_MONOMER_5409 or MetaCyc_GHSL_1385_MONOMER_5410 or MetaCyc_GHSL_1385_MONOMER_5411 or MetaCyc_GHSL_1385_MONOMER_5412 or MetaCyc_GHSL_1385_MONOMER_5413 or MetaCyc_GHSL_1385_MONOMER_5414 or MetaCyc_GHSL_1385_MONOMER_5415 or MetaCyc_GHSL_1385_MONOMER_5416 or MetaCyc_GHSL_1385_MONOMER_5417 or MetaCyc_GHSL_1385_MONOMER_5418 or MetaCyc_GHSL_1385_MONOMER_5419 or MetaCyc_GHSL_1385_MONOMER_5420 or MetaCyc_GHSL_1385_MONOMER_5421 or MetaCyc_GHSL_1385_MONOMER_5422 or MetaCyc_GHSL_1385_MONOMER_5423 or MetaCyc_GHSL_1385_MONOMER_5424 or MetaCyc_GHSL_1385_MONOMER_5425 or MetaCyc_GHSL_1385_MONOMER_5426 or MetaCyc_GHSL_1385_MONOMER_5427 or MetaCyc_GHSL_1385_MONOMER_5428 or MetaCyc_GHSL_1385_MONOMER_5429 or MetaCyc_GHSL_1385_MONOMER_5430 or MetaCyc_GHSL_1385_MONOMER_5431 or MetaCyc_GHSL_1385_MONOMER_5432 or MetaCyc_GHSL_1385_MONOMER_5433 or MetaCyc_GHSL_1385_MONOMER_5434 or MetaCyc_GHSL_1385_MONOMER_5435 or MetaCyc_GHSL_1385_MONOMER_5436 or MetaCyc_GHSL_1385_MONOMER_5437 or MetaCyc_GHSL_1385_MONOMER_5438 or MetaCyc_GHSL_1385_MONOMER_5439 or MetaCyc_GHSL_1385_MONOMER_5440 or MetaCyc_GHSL_1385_MONOMER_5441 or MetaCyc_GHSL_1385_MONOMER_5442 or MetaCyc_GHSL_1385_MONOMER_5443 or MetaCyc_GHSL_1385_MONOMER_5444 or MetaCyc_GHSL_1385_MONOMER_5445 or MetaCyc_GHSL_1385_MONOMER_5446 or MetaCyc_GHSL_1385_MONOMER_5447 or MetaCyc_GHSL_1385_MONOMER_5448 or MetaCyc_GHSL_1385_MONOMER_5449 or MetaCyc_GHSL_1385_MONOMER_5450 or MetaCyc_GHSL_1385_MONOMER_5451 or MetaCyc_GHSL_1385_MONOMER_5452 or MetaCyc_GHSL_1385_MONOMER_5453 or MetaCyc_GHSL_1385_MONOMER_5454 or MetaCyc_GHSL_1385_MONOMER_5455 or MetaCyc_GHSL_1385_MONOMER_5456 or MetaCyc_GHSL_1385_MONOMER_5457 or MetaCyc_GHSL_1385_MONOMER_5458 or MetaCyc_GHSL_1385_MONOMER_5459 or MetaCyc_GHSL_1385_MONOMER_5460 or MetaCyc_GHSL_1385_MONOMER_5461 or MetaCyc_GHSL_1385_MONOMER_5462 or MetaCyc_GHSL_1385_MONOMER_5463 or MetaCyc_GHSL_1385_MONOMER_5464 or MetaCyc_GHSL_1385_MONOMER_5465 or MetaCyc_GHSL_1385_MONOMER_5466 or MetaCyc_GHSL_1385_MONOMER_5467 or MetaCyc_GHSL_1385_MONOMER_5468 or MetaCyc_GHSL_1385_MONOMER_5469 or MetaCyc_GHSL_1385_MONOMER_5470 or MetaCyc_GHSL_1385_MONOMER_5471 or MetaCyc_GHSL_1385_MONOMER_5472 or MetaCyc_GHSL_1385_MONOMER_5473 or MetaCyc_GHSL_1385_MONOMER_5474 or MetaCyc_GHSL_1385_MONOMER_5475 or MetaCyc_GHSL_1385_MONOMER_5476 or MetaCyc_GHSL_1385_MONOMER_5477 or MetaCyc_GHSL_1385_MONOMER_5478 or MetaCyc_GHSL_1385_MONOMER_5479 or MetaCyc_GHSL_1385_MONOMER_5480 or MetaCyc_GHSL_1385_MONOMER_5481 or MetaCyc_GHSL_1385_MONOMER_5482 or MetaCyc_GHSL_1385_MONOMER_5483 or MetaCyc_GHSL_1385_MONOMER_5484 or MetaCyc_GHSL_1385_MONOMER_5485 or MetaCyc_GHSL_1385_MONOMER_5486 or MetaCyc_GHSL_1385_MONOMER_5487 or MetaCyc_GHSL_1385_MONOMER_5488 or MetaCyc_GHSL_1385_MONOMER_5489 or MetaCyc_GHSL_1385_MONOMER_5490 or MetaCyc_GHSL_1385_MONOMER_5491 or MetaCyc_GHSL_1385_MONOMER_5492 or MetaCyc_GHSL_1385_MONOMER_5493 or MetaCyc_GHSL_1385_MONOMER_5494 or MetaCyc_GHSL_1385_MONOMER_5495 or MetaCyc_GHSL_1385_MONOMER_5496 or MetaCyc_GHSL_1385_MONOMER_5497 or MetaCyc_GHSL_1385_MONOMER_5498 or MetaCyc_GHSL_1385_MONOMER_5499 or MetaCyc_GHSL_1385_MONOMER_5500 or MetaCyc_GHSL_1385_MONOMER_5501 or MetaCyc_GHSL_1385_MONOMER_5502 or MetaCyc_GHSL_1385_MONOMER_5503 or MetaCyc_GHSL_1385_MONOMER_5504 or MetaCyc_GHSL_1385_MONOMER_5505 or MetaCyc_GHSL_1385_MONOMER_5506 or MetaCyc_GHSL_1385_MONOMER_5507 or MetaCyc_GHSL_1385_MONOMER_5508 or MetaCyc_GHSL_1385_MONOMER_5509 or MetaCyc_GHSL_1385_MONOMER_5510 or MetaCyc_GHSL_1385_MONOMER_5511 or MetaCyc_GHSL_1385_MONOMER_5512 or MetaCyc_GHSL_1385_MONOMER_5513 or MetaCyc_GHSL_1385_MONOMER_5514 or MetaCyc_GHSL_1385_MONOMER_5515 or MetaCyc_GHSL_1385_MONOMER_5516 or MetaCyc_GHSL_1385_MONOMER_5517 or MetaCyc_GHSL_1385_MONOMER_5518 or MetaCyc_GHSL_1385_MONOMER_5519 or MetaCyc_GHSL_1385_MONOMER_5520 or MetaCyc_GHSL_1385_MONOMER_5521 or MetaCyc_GHSL_1385_MONOMER_5522 or MetaCyc_GHSL_1385_MONOMER_5523 or MetaCyc_GHSL_1385_MONOMER_5524 or MetaCyc_GHSL_1385_MONOMER_5525 or MetaCyc_GHSL_1385_MONOMER_5526 or MetaCyc_GHSL_1385_MONOMER_5527 or MetaCyc_GHSL_1385_MONOMER_5528 or MetaCyc_GHSL_1385_MONOMER_5529 or MetaCyc_GHSL_1385_MONOMER_5530 or MetaCyc_GHSL_1385_MONOMER_5531 or MetaCyc_GHSL_1385_MONOMER_5532 or MetaCyc_GHSL_1385_MONOMER_5533 or MetaCyc_GHSL_1385_MONOMER_5534 or MetaCyc_GHSL_1385_MONOMER_5535 or MetaCyc_GHSL_1385_MONOMER_5536 or MetaCyc_GHSL_1385_MONOMER_5537 or MetaCyc_GHSL_1385_MONOMER_5538 or MetaCyc_GHSL_1385_MONOMER_5539 or MetaCyc_GHSL_1385_MONOMER_5540 or MetaCyc_GHSL_1385_MONOMER_5541 or MetaCyc_GHSL_1385_MONOMER_5542 or MetaCyc_GHSL_1385_MONOMER_5543 or MetaCyc_GHSL_1385_MONOMER_5544 or MetaCyc_GHSL_1385_MONOMER_5545 or MetaCyc_GHSL_1385_MONOMER_5546 or MetaCyc_GHSL_1385_MONOMER_5547 or MetaCyc_GHSL_1385_MONOMER_5548 or MetaCyc_GHSL_1385_MONOMER_5549 or MetaCyc_GHSL_1385_MONOMER_5550 or MetaCyc_GHSL_1385_MONOMER_5551 or MetaCyc_GHSL_1385_MONOMER_5552 or MetaCyc_GHSL_1385_MONOMER_5553 or MetaCyc_GHSL_1385_MONOMER_5554 or MetaCyc_GHSL_1385_MONOMER_5555 or MetaCyc_GHSL_1385_MONOMER_5556 or MetaCyc_GHSL_1385_MONOMER_5557 or MetaCyc_GHSL_1385_MONOMER_5558 or MetaCyc_GHSL_1385_MONOMER_5559 or MetaCyc_GHSL_1385_MONOMER_5560 or MetaCyc_GHSL_1385_MONOMER_5561 or MetaCyc_GHSL_1385_MONOMER_5562 or MetaCyc_GHSL_1385_MONOMER_5563 or MetaCyc_GHSL_1385_MONOMER_5564 or MetaCyc_GHSL_1385_MONOMER_5565 or MetaCyc_GHSL_1385_MONOMER_5566 or MetaCyc_GHSL_1385_MONOMER_5567 or MetaCyc_GHSL_1385_MONOMER_5568 or MetaCyc_GHSL_1385_MONOMER_5569 or MetaCyc_GHSL_1385_MONOMER_5570 or MetaCyc_GHSL_1385_MONOMER_5571 or MetaCyc_GHSL_1385_MONOMER_5572 or MetaCyc_GHSL_1385_MONOMER_5573 or MetaCyc_GHSL_1385_MONOMER_5574 or MetaCyc_GHSL_1385_MONOMER_5575 or MetaCyc_GHSL_1385_MONOMER_5576 or MetaCyc_GHSL_1385_MONOMER_5577 or MetaCyc_GHSL_1385_MONOMER_5578 or MetaCyc_GHSL_1385_MONOMER_5579 or MetaCyc_GHSL_1385_MONOMER_5580 or MetaCyc_GHSL_1385_MONOMER_5581 or MetaCyc_GHSL_1385_MONOMER_5582 or MetaCyc_GHSL_1385_MONOMER_5583 or MetaCyc_GHSL_1385_MONOMER_5584 or MetaCyc_GHSL_1385_MONOMER_5585 or MetaCyc_GHSL_1385_MONOMER_5586 or MetaCyc_GHSL_1385_MONOMER_5587 or MetaCyc_GHSL_1385_MONOMER_5588 or MetaCyc_GHSL_1385_MONOMER_5589 or MetaCyc_GHSL_1385_MONOMER_5590 or MetaCyc_GHSL_1385_MONOMER_5591 or MetaCyc_GHSL_1385_MONOMER_5592 or MetaCyc_GHSL_1385_MONOMER_5593 or MetaCyc_GHSL_1385_MONOMER_5594 or MetaCyc_GHSL_1385_MONOMER_5595 or MetaCyc_GHSL_1385_MONOMER_5596 or MetaCyc_GHSL_1385_MONOMER_5597 or MetaCyc_GHSL_1385_MONOMER_5598 or MetaCyc_GHSL_1385_MONOMER_5599 or MetaCyc_GHSL_1385_MONOMER_5600 or MetaCyc_GHSL_1385_MONOMER_5601 or MetaCyc_GHSL_1385_MONOMER_5602 or MetaCyc_GHSL_1385_MONOMER_5603 or MetaCyc_GHSL_1385_MONOMER_5604 or MetaCyc_GHSL_1385_MONOMER_5605 or MetaCyc_GHSL_1385_MONOMER_5606 or MetaCyc_GHSL_1385_MONOMER_5607 or MetaCyc_GHSL_1385_MONOMER_5608 or MetaCyc_GHSL_1385_MONOMER_5609 or MetaCyc_GHSL_1385_MONOMER_5610 or MetaCyc_GHSL_1385_MONOMER_5611 or MetaCyc_GHSL_1385_MONOMER_5612 or MetaCyc_GHSL_1385_MONOMER_5613 or MetaCyc_GHSL_1385_MONOMER_5614 or MetaCyc_GHSL_1385_MONOMER_5615 or MetaCyc_GHSL_1385_MONOMER_5616 or MetaCyc_GHSL_1385_MONOMER_5617 or MetaCyc_GHSL_1385_MONOMER_5618 or MetaCyc_GHSL_1385_MONOMER_5619 or MetaCyc_GHSL_1385_MONOMER_5620 or MetaCyc_GHSL_1385_MONOMER_5621 or MetaCyc_GHSL_1385_MONOMER_5622 or MetaCyc_GHSL_1385_MONOMER_5623 or MetaCyc_GHSL_1385_MONOMER_5624 or MetaCyc_GHSL_1385_MONOMER_5625 or MetaCyc_GHSL_1385_MONOMER_5626 or MetaCyc_GHSL_1385_MONOMER_5627 or MetaCyc_GHSL_1385_MONOMER_5628 or MetaCyc_GHSL_1385_MONOMER_5629 or MetaCyc_GHSL_1385_MONOMER_5630 or MetaCyc_GHSL_1385_MONOMER_5631 or MetaCyc_GHSL_1385_MONOMER_5632 or MetaCyc_GHSL_1385_MONOMER_5633 or MetaCyc_GHSL_1385_MONOMER_5634 or MetaCyc_GHSL_1385_MONOMER_5635 or MetaCyc_GHSL_1385_MONOMER_5636 or MetaCyc_GHSL_1385_MONOMER_5637 or MetaCyc_GHSL_1385_MONOMER_5638 or MetaCyc_GHSL_1385_MONOMER_5639 or MetaCyc_GHSL_1385_MONOMER_5640 or MetaCyc_GHSL_1385_MONOMER_5641 or MetaCyc_GHSL_1385_MONOMER_5642 or MetaCyc_GHSL_1385_MONOMER_5643 or MetaCyc_GHSL_1385_MONOMER_5644 or MetaCyc_GHSL_1385_MONOMER_5645 or MetaCyc_GHSL_1385_MONOMER_5646 or MetaCyc_GHSL_1385_MONOMER_5647 or MetaCyc_GHSL_1385_MONOMER_5648 or MetaCyc_GHSL_1385_MONOMER_5649 or MetaCyc_GHSL_1385_MONOMER_5650 or MetaCyc_GHSL_1385_MONOMER_5651 or MetaCyc_GHSL_1385_MONOMER_5652 or MetaCyc_GHSL_1385_MONOMER_5653 or MetaCyc_GHSL_1385_MONOMER_5654 or MetaCyc_GHSL_1385_MONOMER_5655 or MetaCyc_GHSL_1385_MONOMER_5656 or MetaCyc_GHSL_1385_MONOMER_5657 or MetaCyc_GHSL_1385_MONOMER_5658 or MetaCyc_GHSL_1385_MONOMER_5659 or MetaCyc_GHSL_1385_MONOMER_5660 or MetaCyc_GHSL_1385_MONOMER_5661 or MetaCyc_GHSL_1385_MONOMER_5662 or MetaCyc_GHSL_1385_MONOMER_5663 or MetaCyc_GHSL_1385_MONOMER_5664 or MetaCyc_GHSL_1385_MONOMER_5665 or MetaCyc_GHSL_1385_MONOMER_5666 or MetaCyc_GHSL_1385_MONOMER_5667 or MetaCyc_GHSL_1385_MONOMER_5668 or MetaCyc_GHSL_1385_MONOMER_5669 or MetaCyc_GHSL_1385_MONOMER_5670 or MetaCyc_GHSL_1385_MONOMER_5671 or MetaCyc_GHSL_1385_MONOMER_5672 or MetaCyc_GHSL_1385_MONOMER_5673 or MetaCyc_GHSL_1385_MONOMER_5674 or MetaCyc_GHSL_1385_MONOMER_5675 or MetaCyc_GHSL_1385_MONOMER_5676 or MetaCyc_GHSL_1385_MONOMER_5677 or MetaCyc_GHSL_1385_MONOMER_5678 or MetaCyc_GHSL_1385_MONOMER_5679 or MetaCyc_GHSL_1385_MONOMER_5680 or MetaCyc_GHSL_1385_MONOMER_5681 or MetaCyc_GHSL_1385_MONOMER_5682 or MetaCyc_GHSL_1385_MONOMER_5683 or MetaCyc_GHSL_1385_MONOMER_5684 or MetaCyc_GHSL_1385_MONOMER_5685 or MetaCyc_GHSL_1385_MONOMER_5686 or MetaCyc_GHSL_1385_MONOMER_5687 or MetaCyc_GHSL_1385_MONOMER_5688 or MetaCyc_GHSL_1385_MONOMER_5689 or MetaCyc_GHSL_1385_MONOMER_5690 or MetaCyc_GHSL_1385_MONOMER_5691 or MetaCyc_GHSL_1385_MONOMER_5692 or MetaCyc_GHSL_1385_MONOMER_5693 or MetaCyc_GHSL_1385_MONOMER_5694 or MetaCyc_GHSL_1385_MONOMER_5695 or MetaCyc_GHSL_1385_MONOMER_5696 or MetaCyc_GHSL_1385_MONOMER_5697 or MetaCyc_GHSL_1385_MONOMER_5698 or MetaCyc_GHSL_1385_MONOMER_5699 or MetaCyc_GHSL_1385_MONOMER_5700 or MetaCyc_GHSL_1385_MONOMER_5701 or MetaCyc_GHSL_1385_MONOMER_5702 or MetaCyc_GHSL_1385_MONOMER_5703 or MetaCyc_GHSL_1385_MONOMER_5704 or MetaCyc_GHSL_1385_MONOMER_5705 or MetaCyc_GHSL_1385_MONOMER_5706 or MetaCyc_GHSL_1385_MONOMER_5707 or MetaCyc_GHSL_1385_MONOMER_5708 or MetaCyc_GHSL_1385_MONOMER_5709 or MetaCyc_GHSL_1385_MONOMER_5710 or MetaCyc_GHSL_1385_MONOMER_5711 or MetaCyc_GHSL_1385_MONOMER_5712 or MetaCyc_GHSL_1385_MONOMER_5713 or MetaCyc_GHSL_1385_MONOMER_5714 or MetaCyc_GHSL_1385_MONOMER_5715 or MetaCyc_GHSL_1385_MONOMER_5716 or MetaCyc_GHSL_1385_MONOMER_5717 or MetaCyc_GHSL_1385_MONOMER_5718 or MetaCyc_GHSL_1385_MONOMER_5719 or MetaCyc_GHSL_1385_MONOMER_5720 or MetaCyc_GHSL_1385_MONOMER_5721 or MetaCyc_GHSL_1385_MONOMER_5722 or MetaCyc_GHSL_1385_MONOMER_5723 or MetaCyc_GHSL_1385_MONOMER_5724 or MetaCyc_GHSL_1385_MONOMER_5725 or MetaCyc_GHSL_1385_MONOMER_5726 or MetaCyc_GHSL_1385_MONOMER_5727 or MetaCyc_GHSL_1385_MONOMER_5728 or MetaCyc_GHSL_1385_MONOMER_5729 or MetaCyc_GHSL_1385_MONOMER_5730 or MetaCyc_GHSL_1385_MONOMER_5731 or MetaCyc_GHSL_1385_MONOMER_5732 or MetaCyc_GHSL_1385_MONOMER_5733 or MetaCyc_GHSL_1385_MONOMER_5734 or MetaCyc_GHSL_1385_MONOMER_5735 or MetaCyc_GHSL_1385_MONOMER_5736 or MetaCyc_GHSL_1385_MONOMER_5737 or MetaCyc_GHSL_1385_MONOMER_5738 or MetaCyc_GHSL_1385_MONOMER_5739 or MetaCyc_GHSL_1385_MONOMER_5740 or MetaCyc_GHSL_1385_MONOMER_5741 or MetaCyc_GHSL_1385_MONOMER_5742 or MetaCyc_GHSL_1385_MONOMER_5743 or MetaCyc_GHSL_1385_MONOMER_5744 or MetaCyc_GHSL_1385_MONOMER_5745 or MetaCyc_GHSL_1385_MONOMER_5746 or MetaCyc_GHSL_1385_MONOMER_5747 or MetaCyc_GHSL_1385_MONOMER_5748 or MetaCyc_GHSL_1385_MONOMER_5749 or MetaCyc_GHSL_1385_MONOMER_5750 or MetaCyc_GHSL_1385_MONOMER_5751 or MetaCyc_GHSL_1385_MONOMER_5752 or MetaCyc_GHSL_1385_MONOMER_5753 or MetaCyc_GHSL_1385_MONOMER_5754 or MetaCyc_GHSL_1385_MONOMER_5755 or MetaCyc_GHSL_1385_MONOMER_5756 or MetaCyc_GHSL_1385_MONOMER_5757 or MetaCyc_GHSL_1385_MONOMER_5758 or MetaCyc_GHSL_1385_MONOMER_5759 or MetaCyc_GHSL_1385_MONOMER_5760 or MetaCyc_GHSL_1385_MONOMER_5761 or MetaCyc_GHSL_1385_MONOMER_5762 or MetaCyc_GHSL_1385_MONOMER_5763 or MetaCyc_GHSL_1385_MONOMER_5764 or MetaCyc_GHSL_1385_MONOMER_5765 or MetaCyc_GHSL_1385_MONOMER_5766 or MetaCyc_GHSL_1385_MONOMER_5767 or MetaCyc_GHSL_1385_MONOMER_5768 or MetaCyc_GHSL_1385_MONOMER_5769 or MetaCyc_GHSL_1385_MONOMER_5770 or MetaCyc_GHSL_1385_MONOMER_5771 or MetaCyc_GHSL_1385_MONOMER_5772 or MetaCyc_GHSL_1385_MONOMER_5773 or MetaCyc_GHSL_1385_MONOMER_5774 or MetaCyc_GHSL_1385_MONOMER_5775 or MetaCyc_GHSL_1385_MONOMER_5776 or MetaCyc_GHSL_1385_MONOMER_5777 or MetaCyc_GHSL_1385_MONOMER_5778 or MetaCyc_GHSL_1385_MONOMER_5779 or MetaCyc_GHSL_1385_MONOMER_5780 or MetaCyc_GHSL_1385_MONOMER_5781 or MetaCyc_GHSL_1385_MONOMER_5782 or MetaCyc_GHSL_1385_MONOMER_5783 or MetaCyc_GHSL_1385_MONOMER_5784 or MetaCyc_GHSL_1385_MONOMER_5785 or MetaCyc_GHSL_1385_MONOMER_5786 or MetaCyc_GHSL_1385_MONOMER_5787 or MetaCyc_GHSL_1385_MONOMER_5788 or MetaCyc_GHSL_1385_MONOMER_5789 or MetaCyc_GHSL_1385_MONOMER_5790 or MetaCyc_GHSL_1385_MONOMER_5791 or MetaCyc_GHSL_1385_MONOMER_5792 or MetaCyc_GHSL_1385_MONOMER_5793 or MetaCyc_GHSL_1385_MONOMER_5794 or MetaCyc_GHSL_1385_MONOMER_5795 or MetaCyc_GHSL_1385_MONOMER_5796 or MetaCyc_GHSL_1385_MONOMER_5797 or MetaCyc_GHSL_1385_MONOMER_5798 or MetaCyc_GHSL_2850_MONOMER or MetaCyc_GHSL_3575_MONOMER | -
MNXR61872_i | H2O + an N-acylated aliphatic-L-amino acid <-> fatty acid anion + an aliphatic L-amino acid | intracellular | 3.5.1.14 | MetaCyc_GHSL_770_MONOMER or MetaCyc_GHSL_1474_MONOMER | -
MNXR61847_i | acetate + a 2,3,4-saturated fatty acyl CoA <-> acetyl-CoA(4-) + fatty acid anion | intracellular | 2.8.3.8 | MetaCyc_GHSL_2333_MONOMER | -
Acyl phosphate phosphohydrolase | H(+) + fatty acid anion + phosphate <-> acyl monophosphate + H2O | intracellular | 3.6.1.7 | MetaCyc_GHSL_608_MONOMER | -
Monocarboxylic acid amide amidohydrolase | H2O + monocarboxylic acid amide <-> H(+) + NH4(+) + fatty acid anion | intracellular | 3.5.1.4 | MetaCyc_GHSL_1971_MONOMER or MetaCyc_GHSL_2116_MONOMER | -
MNXR24226_i | H(+) + NH4(+) <-> NH4(+) | intracellular | - | - | -
MNXR62280_i | H2O + dioxygen + 5-MeOT <-> NH4(+) + hydrogen peroxide + 5-methoxyindoleacetaldehyde | intracellular | 1.4.3.4 | MetaCyc_GHSL_1974_MONOMER or MetaCyc_GHSL_2066_MONOMER | -
MNXR63351_i | 2 H(+) + H2O + dioxygen + 4-Imidazolone-5-propanoate <-> NH4(+) + formate + 4-oxoglutaramate | intracellular | - | - | -
MNXR22734_i | ADP + an N10-formyl-tetrahydrofolate + phosphate <-> a tetrahydrofolate-glutamate + ATP + formate | intracellular | 6.3.4.3 | MetaCyc_GHSL_2154_MONOMER | -
GTP 7,8-8,9-dihydrolase | H2O + GTP <-> H(+) + formate + 7,8-dihydroneopterin 3'-triphosphate(4-) | intracellular | 3.5.4.16 | MetaCyc_GHSL_1616_MONOMER | -
MNXR22864_i | H2O + formyl-isoglutamine <-> formate + L-isoglutamine | intracellular | - | - | -
Formyl-L-methionyl peptide amidohydrolase | H2O + formyl-L-methionyl peptide <-> H(+) + formate + methionyl peptide | intracellular | 3.5.1.88 | MetaCyc_GHSL_3894_MONOMER or MetaCyc_GHSL_4002_MONOMER | -
glycinamide ribonucleotide transformylase | H(+) + N(2)-formyl-N(1)-(5-phospho-D-ribosyl)glycinamide(2-) + ADP + phosphate <-> ATP + formate + N(1)-(5-phospho-D-ribosyl)glycinamide(1-) | intracellular | 2.1.2.- | MetaCyc_GHSL_331_MONOMER | -
MNXR37029_i | H2O + N-formylkynurenine <-> 3 H(+) + L-kynurenine zwitterion + formate | intracellular | 3.5.1.9 | MetaCyc_GHSL_2773_MONOMER | -
MNXR37108_i | a tetrahydrofolate-glutamate + ATP + L-glutamate <-> a tetrahydrofolate-glutamate + ADP + phosphate | intracellular | 6.3.2.17 | - | -
MNXR37249_i | H2O + 4-aminoimidazole <-> 2 H(+) + NH4(+) + 4-imidazolone | intracellular | 3.5.4.8 | - | -
MNXR37275_i | H(+) + H2O + 4-imidazolone <-> N-formimidoylglycine zwitterion | intracellular | 3.5.2.- | - | -
MNXR37222_i | 4 H(+) + H2O + 4 porphobilinogen(1-) <-> 4 H(+) + 4 NH4(+) + hydroxymethylbilane | intracellular | 2.5.1.61 | MetaCyc_GHSL_4565_MONOMER | -
MNXR32575_i | H2O + uroporphyrinogen III(8-) <-> hydroxymethylbilane | intracellular | 4.2.1.75 | MetaCyc_GHSL_2188_MONOMER or MetaCyc_GHSL_4564_MONOMER | -
L-glutamate:ferredoxin oxidoreductase (deaminating) | 3 H(+) + NH4(+) + 2 reduced ferredoxin + 2-oxoglutarate <-> 2 oxidized ferredoxin + H2O + L-glutamate | intracellular | 1.4.7.1 | MetaCyc_GHSL_523_MONOMER | -
MNXR61480_i | CO(2) + 2 reduced ferredoxin + succinyl-CoA <-> CoA + 2 oxidized ferredoxin + 2-oxoglutarate | intracellular | 1.2.7.3 | MetaCyc_GHSL_3798_MONOMER | -
MNXR61625_i | CoA + 2-oxoglutarate + NAD(+) <-> NADH(2-) + CO(2) + succinyl-CoA | intracellular | - | MetaCyc_GHSL_1351_MONOMER | -
MNXR64187_i | ADP + phosphate + succinyl-CoA <-> CoA + succinate(2-) + ATP | intracellular | 6.2.1.5 | MetaCyc_GHSL_3861_MONOMER or MetaCyc_GHSL_3862_MONOMER or MetaCyc_GHSL_3860_MONOMER | -
MNXR9564_i | H(+) + N(omega)-hydroxyarginine + CO(2) + succinate(2-) <-> 2-oxoglutarate + dioxygen + L-argininium(1+) | intracellular | 1.14.11.34 | - | -
2-oxoglutarate:oxygen oxidoreductase (decarboxylating, ethylene-forming) | 2 H(+) + 2-oxoglutarate + dioxygen <-> 3 CO(2) + H2O + ethene | intracellular | 1.13.12.19 | - | -
MNXR64038_i | a cis-docos-3-enoyl-[acp] + a malonyl-[acp] <-> a cis-delta5-3-oxo-C24:1-[acp] + CO(2) + holo-[acyl-carrier protein] | intracellular | 2.3.1.41 | MetaCyc_GHSL_1267_MONOMER | -
MNXR64080_i | H(+) + a cis-delta5-3-oxo-C24:1-[acp] + NADPH <-> a cis-delta5-3-hydroxyC24:1-[acp] + NADP(+) | intracellular | 1.1.1.100 | MetaCyc_GHSL_3878_MONOMER | -
MNXR62701_i | H(+) + NADPH + selenodiglutathione(2-) <-> H(+) + NADP(+) + glutathione + glutathioselenol(1-) | intracellular | - | - | -
MNXR62703_i | H(+) + NADPH + glutathioselenol(1-) <-> NADP(+) + glutathione + hydrogen selenide | intracellular | - | - | -
MNXR62674_i | 3 H(+) + selenous acid + AMP + glutathione disulfide(2-) <-> 2 H(+) + adenosine 5'-phosphoselenate + 2 glutathione | intracellular | 1.8.4.9 | - | -
NADPH2:quinone oxidoreductase | a quinone + NADPH <-> NADP(+) + semiquinone | intracellular | 1.6.5.5 | MetaCyc_GHSL_890_MONOMER or MetaCyc_GHSL_3417_MONOMER | -
MNXR24381_i | a (1'-hydroxy-3',5'-dioxo-2'-(3''-oxobutanoyl)cyclohexyl)-3,5-dioxohexanethioate-[PKS-acp] + NADPH <-> a (1',5'-dihydroxy-3'-oxo-2'-(3''-oxobutanoyl)cyclohexyl)-3,5-dioxohexanethioate-[PKS-acp] + NADP(+) | intracellular | 1.3.1.- | MetaCyc_GHSL_221_MONOMER or MetaCyc_GHSL_2050_MONOMER or MetaCyc_GHSL_2068_MONOMER or MetaCyc_GHSL_3442_MONOMER or MetaCyc_GHSL_4134_MONOMER or MetaCyc_GHSL_5188_MONOMER | -
RXN-14023 | glycolaldehyde + H(+) + NADPH <-> ethylene glycol + NADP(+) | intracellular | - | MetaCyc_GHSL_2327_MONOMER | -
MNXR62516_i | H(+) + H(+) + apo-4'-lycopenoate + NADPH <-> apo-4'-lycopenal + H2O + NADP(+) | intracellular | 1.2.1.- | MetaCyc_GHSL_2327_MONOMER | -
MNXR9994_i | H(+) + 3alpha,12alpha-dihydroxy-7-oxo-5beta-cholanate + NADPH <-> 7-epicholate + NADP(+) | intracellular | 1.1.1.201 | - | -
12beta-hydroxysteroid:NADP+ 12-oxidoreductase | H(+) + 3alpha,7alpha-dihydroxy-12-oxo-5beta-cholanate + NADPH <-> 3alpha,7alpha,12beta-trihydroxy-5beta-cholanate + NADP(+) | intracellular | 1.1.1.238 | - | -
3alpha,7alpha,12alpha-trihydroxy-5beta-cholanate:NADP+ 12-oxidoreductase | H(+) + 3alpha,7alpha-dihydroxy-12-oxo-5beta-cholanate + NADPH <-> cholate + NADP(+) | intracellular | 1.1.1.176 | - | -
MNXR21502_i | H(+) + NADH(2-) + 3-dehydrocholate <-> cholate + NAD(+) | intracellular | 1.1.1.- | - | -
3alpha,7alpha,12alpha-Trihydroxy-5beta-cholanate:NAD+ 7-oxidoreductase | H(+) + NADH(2-) + 3alpha,12alpha-dihydroxy-7-oxo-5beta-cholanate <-> cholate + NAD(+) | intracellular | 1.1.1.159 | MetaCyc_GHSL_3576_MONOMER | -
MNXR61444_i | H(+) + NADH(2-) + 3-oxo-fatty acyl-CoA(4-) <-> a (3S)-3-hydroxyacyl-CoA + NAD(+) | intracellular | 1.1.1.211, 1.1.1.35 | MetaCyc_GHSL_5132_MONOMER or MetaCyc_GHSL_5451_MONOMER | -
MNXR20333_i | H2O + a trans-2-enoyl-CoA <-> a (3S)-3-hydroxyacyl-CoA | intracellular | 4.2.1.17, 4.2.1.74 | MetaCyc_GHSL_990_MONOMER or MetaCyc_GHSL_2577_MONOMER or MetaCyc_GHSL_3550_MONOMER or MetaCyc_GHSL_4649_MONOMER | -
MNXR20609_i | a (3R)-3-hydroxyacyl-CoA <-> a (3S)-3-hydroxyacyl-CoA | intracellular | 5.1.2.3 | MetaCyc_GHSL_5451_MONOMER | -
MNXR23951_i | H(+) + NADH(2-) + a trans-Δ2-decenoyl-[acp] <-> a decanoyl-[acp] + NAD(+) | intracellular | 1.3.1.9 | MetaCyc_GHSL_1311_MONOMER | -
MNXR37883_i | CO(2) + a 3-oxo-dodecanoyl-[acp] + holo-[acyl-carrier protein] <-> a decanoyl-[acp] + a malonyl-[acp] | intracellular | 2.3.1.41 | MetaCyc_GHSL_1267_MONOMER | -
MNXR63795_i | H(+) + a decanoyl-[acp] + malonyl-CoA <-> CoA + CO(2) + a 3-oxo-dodecanoyl-[acp] | intracellular | 2.3.1.41 | MetaCyc_GHSL_1267_MONOMER | -
MNXR61508_i | CO(2) + a 3-oxoacyl-[acp] + holo-[acyl-carrier protein] <-> a malonyl-[acp] + acyl-[acyl-carrier protein] | intracellular | 2.3.1.41 | MetaCyc_GHSL_1267_MONOMER | -
MNXR47463_i | CO(2) + an acetoacetyl-[acp] + holo-[acyl-carrier protein] <-> acetyl-[acyl-carrier protein] + a malonyl-[acp] | intracellular | 2.3.1.41 | MetaCyc_GHSL_1266_MONOMER or MetaCyc_GHSL_1884_MONOMER or MetaCyc_GHSL_3262_MONOMER | -
MNXR37884_i | CO(2) + a 3-oxo-myristoyl-[acp] + holo-[acyl-carrier protein] <-> a dodecanoyl-[acp] + a malonyl-[acp] | intracellular | 2.3.1.41 | MetaCyc_GHSL_1267_MONOMER | -
MNXR37881_i | CO(2) + a 3-oxo-octanoyl-[acp] + holo-[acyl-carrier protein] <-> a malonyl-[acp] + a hexanoyl-[acp] | intracellular | 2.3.1.41 | MetaCyc_GHSL_1267_MONOMER | -
MNXR24531_i | CoA + CO(2) + a 3-oxo-behenoyl-[acp] <-> icosanoyl-CoA(4-) + a malonyl-[acp] | intracellular | 2.3.1.41 | MetaCyc_GHSL_1266_MONOMER or MetaCyc_GHSL_1884_MONOMER or MetaCyc_GHSL_3262_MONOMER or MetaCyc_GHSL_1267_MONOMER | -
MNXR37882_i | CO(2) + a 3-oxo-decanoyl-[acp] + holo-[acyl-carrier protein] <-> an octanoyl-[acp] + a malonyl-[acp] | intracellular | 2.3.1.41 | MetaCyc_GHSL_1267_MONOMER | -
MNXR23950_i | H(+) + NADH(2-) + a trans oct-2-enoyl-[acp] <-> an octanoyl-[acp] + NAD(+) | intracellular | 1.3.1.9 | MetaCyc_GHSL_1311_MONOMER | -
MNXR63794_i | H(+) + an octanoyl-[acp] + malonyl-CoA <-> CoA + CO(2) + a 3-oxo-decanoyl-[acp] | intracellular | 2.3.1.41 | MetaCyc_GHSL_1267_MONOMER | -
MNXR63793_i | H(+) + a hexanoyl-[acp] + malonyl-CoA <-> CoA + CO(2) + a 3-oxo-octanoyl-[acp] | intracellular | 2.3.1.41 | MetaCyc_GHSL_1267_MONOMER | -
MNXR63219_i | H(+) + a 2(R)-hydroperoxy fatty acid <-> CO(2) + H2O + fatty aldehyde | intracellular | - | - | -
MNXR64148_i | H2O + fatty aldehyde + NAD(+) <-> 2 H(+) + NADH(2-) + a straight chain 2,3,4-saturated fatty acid | intracellular | 1.2.1.- | MetaCyc_GHSL_3575_MONOMER | -
MNXR64149_i | diphosphate(3-) + AMP + a straight chain 2,3,4-saturated fatty acyl CoA <-> CoA + ATP + a straight chain 2,3,4-saturated fatty acid | intracellular | 6.2.1.- | MetaCyc_GHSL_976_MONOMER or MetaCyc_GHSL_1180_MONOMER or MetaCyc_GHSL_1978_MONOMER or MetaCyc_GHSL_2031_MONOMER or MetaCyc_GHSL_3053_MONOMER or MetaCyc_GHSL_3652_MONOMER | -
MNXR21503_i | H(+) + NADH(2-) + 3-dehydrocholate <-> isocholate + NAD(+) | intracellular | - | MetaCyc_GHSL_3260_MONOMER | -
MNXR23954_i | H(+) + NADH(2-) + a trans hexadecenoyl-[acp] <-> a palmitoyl-[acp] + NAD(+) | intracellular | 1.3.1.9 | MetaCyc_GHSL_1311_MONOMER | -
RXN3O-1803 | a palmitoyl-[acp] + a malonyl-[acp] <-> a 3-oxo-stearoyl-[acp] + CO(2) + holo-[acyl-carrier protein] | intracellular | - | MetaCyc_GHSL_1267_MONOMER | -
MNXR63788_i | H(+) + a palmitoyl-[acp] + malonyl-CoA <-> a 3-oxo-stearoyl-[acp] + CoA + CO(2) | intracellular | 2.3.1.41 | MetaCyc_GHSL_1267_MONOMER | -
MNXR23932_i | H(+) + a 3-oxo-stearoyl-[acp] + NADPH <-> a (R)-3-hydroxystearoyl-[acp] + NADP(+) | intracellular | 1.1.1.100 | MetaCyc_GHSL_3878_MONOMER | -
MNXR23933_i | a trans-octadec-2-enoyl-[acp] + H2O <-> a (R)-3-hydroxystearoyl-[acp] | intracellular | 4.2.1.59 | - | -
MNXR21508_i | H(+) + an enoylglutaryl-[acp] methyl ester + NADPH <-> a glutaryl-[acp] methyl ester + NADP(+) | intracellular | 1.3.1.10 | - | -
MNXR37413_i | a 3-oxo-pimelyl-[acp] methyl ester + CO(2) + holo-[acyl-carrier protein] <-> a glutaryl-[acp] methyl ester + a malonyl-[acp] | intracellular | 2.3.1.41 | MetaCyc_GHSL_1267_MONOMER | -
MNXR62388_i | a 3-oxo-glutaryl-[acp] methyl ester + CoA + CO(2) <-> a malonyl-[acp] + malonyl-CoA methyl ester | intracellular | 2.3.1.180 | - | -
MNXR64018_i | a cis-delta19-C38:1-[acp] + a malonyl-[acp] <-> a cis-delta21-3-oxo-C40:1-[acp] + CO(2) + holo-[acyl-carrier protein] | intracellular | 2.3.1.41 | MetaCyc_GHSL_1267_MONOMER | -
MNXR64043_i | H(+) + a cis-delta21-3-oxo-C40:1-[acp] + NADPH <-> a cis-delta21-3-hydroxyC40:1-[acp] + NADP(+) | intracellular | 1.1.1.100 | - | -
nitric oxide, NADPH2:oxygen oxidoreductase | H(+) + 2 nitrate + NADP(+) <-> 2 nitric oxide + 2 dioxygen + NADPH | intracellular | 1.14.12.17 | MetaCyc_GHSL_1551_MONOMER | -
MNXR22215_i | 2 Fe(2+) + 2 dioxygen <-> 2 Fe(3+) + 2 superoxide | intracellular | - | - | -
superoxide:superoxide oxidoreductase | 2 H(+) + 2 superoxide <-> hydrogen peroxide + dioxygen | intracellular | 1.15.1.1 | MetaCyc_GHSL_1572_MONOMER or MetaCyc_GHSL_4308_MONOMER or MetaCyc_GHSL_5032_MONOMER or MetaCyc_GHSL_5556_MONOMER | -
MNXR22366_i | H(+) + NADH(2-) + 3-oxo-24-ethyl-cholest-4-ene + dioxygen <-> 3-oxo-24-ethyl-26-hydroxy-cholest-4-ene + H2O + NAD(+) | intracellular | 1.14.13.- | - | -
MNXR22365_i | H(+) + NADH(2-) + 3-oxo-24-ethyl-26-al-cholest-4-ene <-> 3-oxo-24-ethyl-26-hydroxy-cholest-4-ene + NAD(+) | intracellular | 1.1.1.- | - | -
MNXR22364_i | 2 H(+) + NADH(2-) + 3-oxo-24-ethyl-cholest-4-en-26-oate <-> 3-oxo-24-ethyl-26-al-cholest-4-ene + H2O + NAD(+) | intracellular | 1.2.1.- | - | -
MNXR23953_i | H(+) + NADH(2-) + a trans tetradec-2-enoyl-[acp] <-> a myristoyl-[acp] + NAD(+) | intracellular | 1.3.1.9 | - | -
MNXR22324_i | H(+) + NADH(2-) + 3,22-dioxochol-4-en-24-oyl-CoA <-> NAD(+) + 22-hydroxy-3-oxochol-4-en-24-oyl-CoA | intracellular | 1.1.1.35 | MetaCyc_GHSL_5132_MONOMER or MetaCyc_GHSL_5451_MONOMER | -
MNXR22323_i | 3-oxochol-4,22-dien-24-oyl-CoA + H2O <-> 22-hydroxy-3-oxochol-4-en-24-oyl-CoA | intracellular | 4.2.1.- | - | -
MNXR62675_i | H(+) + NADH(2-) + propanoyl-CoA <-> CoA + NAD(+) + propanal | intracellular | 1.2.1.- | - | -
MNXR23934_i | H(+) + NADH(2-) + a trans-octadec-2-enoyl-[acp] <-> a stearoyl-[acp] + NAD(+) | intracellular | 1.3.1.9 | - | -
MNXR63775_i | H2O + a stearoyl-[acp] <-> H(+) + stearate + holo-[acyl-carrier protein] | intracellular | 3.1.2.14 | - | -
MNXR62017_i | H(+) + holo-[acyl-carrier protein] + malonyl-CoA <-> CoA + a malonyl-[acp] | intracellular | 2.3.1.39 | MetaCyc_GHSL_3879_MONOMER | -
MNXR19386_i | CoA + CO(2) + an acetoacetyl-[acp] <-> acetyl-CoA(4-) + a malonyl-[acp] | intracellular | 2.3.1.180 | MetaCyc_GHSL_1266_MONOMER or MetaCyc_GHSL_1884_MONOMER or MetaCyc_GHSL_3262_MONOMER | -
MNXR37931_i | a cis-Δ3-decenoyl-[acp] + a malonyl-[acp] <-> a 3-oxo-cis-Δ5-dodecenoyl-[acp] + CO(2) + holo-[acyl-carrier protein] | intracellular | - | MetaCyc_GHSL_1266_MONOMER or MetaCyc_GHSL_1884_MONOMER or MetaCyc_GHSL_3262_MONOMER | -
MNXR64033_i | a cis-delta7-C26:1-[acp] + a malonyl-[acp] <-> a cis-delta9-3-oxo-C28:1-[acp] + CO(2) + holo-[acyl-carrier protein] | intracellular | 2.3.1.41 | MetaCyc_GHSL_1267_MONOMER | -
MNXR64035_i | H(+) + a cis-delta9-3-oxo-C28:1-[acp] + NADPH <-> a cis-delta9-3-hydroxyC28:1-[acp] + NADP(+) | intracellular | 1.1.1.100 | - | -
MNXR62989_i | H(+) + NADPH + 3-oxo-docosapentaenoyl-CoA <-> NADP(+) + 3-hydroxy-docosapentaenoyl-CoA | intracellular | 1.1.1.100 | MetaCyc_GHSL_3878_MONOMER | -
MNXR3146_i | H(+) + (S)-2-hydroxy-2-ethyl-3-oxobutanoate + NADPH <-> (2R,3R)-2,3-dihydroxy-3-methylpentanoate + NADP(+) | intracellular | 1.1.1.86 | MetaCyc_GHSL_1501_MONOMER or MetaCyc_GHSL_1904_MONOMER | -
MNXR23861_i | H(+) + NADPH + an acetoacetyl-[acp] <-> NADP(+) + a (R)-3-hydroxybutanoyl-[acp] | intracellular | 1.1.1.100 | MetaCyc_GHSL_3878_MONOMER | -
MNXR20006_i | H2O + a crotonyl-[acp] <-> a (R)-3-hydroxybutanoyl-[acp] | intracellular | 4.2.1.59 | - | -
MNXR63284_i | H(+) + NADPH + acetoacetyl-CoA <-> (R)-3-hydroxybutanoyl-CoA(4-) + NADP(+) | intracellular | 1.1.1.36 | MetaCyc_GHSL_5451_MONOMER or MetaCyc_GHSL_1416_MONOMER | -
MNXR62894_i | H(+) + 3-oxo-fatty acyl-CoA(4-) + NADPH <-> NADP(+) + a (3R)-3-hydroxyacyl-CoA | intracellular | 1.1.1.36 | MetaCyc_GHSL_1416_MONOMER | -
MNXR22956_i | a cis-2-enoyl-CoA + H2O <-> a (3R)-3-hydroxyacyl-CoA | intracellular | 4.2.1.17 | MetaCyc_GHSL_990_MONOMER or MetaCyc_GHSL_2577_MONOMER or MetaCyc_GHSL_3550_MONOMER or MetaCyc_GHSL_4649_MONOMER | -
MNXR22911_i | H2O + a trans-2-enoyl-CoA <-> a (3R)-3-hydroxyacyl-CoA | intracellular | 4.2.1.119 | MetaCyc_GHSL_990_MONOMER or MetaCyc_GHSL_1412_MONOMER or MetaCyc_GHSL_1979_MONOMER or MetaCyc_GHSL_2577_MONOMER or MetaCyc_GHSL_3550_MONOMER or MetaCyc_GHSL_4457_MONOMER or MetaCyc_GHSL_4649_MONOMER | -
MNXR62733_i | H(+) + NADPH + 3-oxo-eicosatrienoyl-CoA <-> NADP(+) + 3-hydroxy-eicosatrienoyl-CoA | intracellular | 1.1.1.100 | MetaCyc_GHSL_3878_MONOMER | -
MNXR64086_i | H(+) + a cis-delta17-3-oxo-C36:1-[acp] + NADPH <-> a cis-delta17-3-hydroxyC36:1-[acp] + NADP(+) | intracellular | 1.1.1.100 | MetaCyc_GHSL_3878_MONOMER | -
MNXR62624_i | H(+) + β-ketovaleryl-CoA + NADPH <-> (R)-3-hydroxyvaleryl-CoA + NADP(+) | intracellular | 1.1.1.36 | - | -
MNXR23864_i | H(+) + NADPH + a 3-oxo-hexanoyl-[acp] <-> an (R)-3-hydroxyhexanoyl-[acp] + NADP(+) | intracellular | 1.1.1.100 | MetaCyc_GHSL_3878_MONOMER | -
MNXR23865_i | H2O + a trans hex-2-enoyl-[acp] <-> an (R)-3-hydroxyhexanoyl-[acp] | intracellular | 4.2.1.59 | - | -
MNXR20969_i | H(+) + a 3-oxo-cis-Δ9-hexadecenoyl-[acp] + NADPH <-> a 3R-hydroxy cis Δ9-hexadecenoyl-[acp] + NADP(+) | intracellular | 1.1.1.100 | MetaCyc_GHSL_3878_MONOMER | -
MNXR20970_i | a 3R-hydroxy cis Δ9-hexadecenoyl-[acp] <-> a trans-Δ3-cis-Δ9-hexadecenoyl-[acp] + H2O | intracellular | 4.2.1.59 | - | -
MNXR20971_i | H(+) + a trans-Δ3-cis-Δ9-hexadecenoyl-[acp] + NADPH <-> NADP(+) + a palmitoleoyl-[acp] | intracellular | 1.3.1.10 | - | -